SGB_021 (petemeng/metagenomics-best-practices): 4,5-dichlorocatechol degradation
Organism: an organism or community that the file does not name
3 reactions and 3 genes.

reaction | equation | compartment | EC | gene rule | PMID
rxn02141_c0: 3-oxoadipate:NAD+ oxidoreductase | H+ + NADH + Maleylacetate => NAD + 3-Oxoadipate | cytosol | 1.3.1.32 | SGB_021__k141_1197_15 or SGB_021__k141_40548_2 or SGB_021__k141_45155_50 | -
rxn02142_c0: 3-oxoadipate:NADP+ oxidoreductase | H+ + NADPH + Maleylacetate => NADP + 3-Oxoadipate | cytosol | 1.3.1.32 | SGB_021__k141_1197_15 or SGB_021__k141_40548_2 or SGB_021__k141_45155_50 | -
rxn16086_c0: maleylacetate reductase | H+ + NADH + 5-Methylmaleylacetate => NAD + 2-Methyl-3-oxoadipate | cytosol | 1.3.1.32 | SGB_021__k141_1197_15 or SGB_021__k141_40548_2 or SGB_021__k141_45155_50 | -